1574624.5 (emmamglass/ProbioticsAndWomensHealth): Phenylalanine metabolism
Organism: Cutibacterium namnetense
12 reactions and 20 genes.
The model file names no subsystems; reactions are grouped by the subsystem or pathway that their identifiers have in BiGG, VMH, KEGG or MetaCyc, so a group may be only a fragment of its pathway.
Gene identifiers with a prefix, such as pav:TIA2EST22_00700, appear to be sequence matches in KEGG and can belong to other species.

1. trans-Cinnamate,NADH:oxygen oxidoreductase (2,3-hydroxylating), EC 1.14.12.19
   (E)-Cinnamate + NADH + O2 + H+ => cis-3-(3-Carboxyethenyl)-3,5-cyclohexadiene-1,2-diol + NAD  (cytosol)
   Genes: pav:TIA2EST22_00700 or pak:HMPREF0675_4614

2. Phenylalanine Transaminase, EC 2.6.1.1, 2.6.1.5, 2.6.1.57
   Phenylpyruvate + L-Glutamate <=> L-Phenylalanine + 2-Oxoglutarate  (cytosol)
   Genes: pac:PPA1153 or pav:TIA2EST22_00160

3. 2,3-Dehydroadipyl-Coa Hydratase, EC 4.2.1.17
   (3S)-3-Hydroxyadipyl-CoA <=> 5-Carboxy-2-pentenoyl-CoA + H2O  (cytosol)
   Genes: dex:HWD60_13890 or pak:HMPREF0675_4955

4. 3-oxo-5,6-dehydrosuberyl-CoA thiolase, EC 2.3.1.16
   (5Z)-7-carboxy-3-oxohept-5-enoyl-CoA + CoA <=> Acetyl-CoA + 5-Carboxy-2-pentenoyl-CoA  (cytosol)
   Genes: nfa:NFA_41970 or pin:Ping_0656

5. Caffeoyl-CoA O-methyltransferase, EC 2.1.1.104
   Caffeoyl-CoA + S-Adenosyl-L-methionine <=> Feruloyl-CoA + S-Adenosyl-homocysteine + H+  (cytosol)
   Genes: lby:Lbys_1586

6. Aminephen-Rxn.P, EC 1.4.3.21, 1.4.3.4, 1.4.3.6
   Phenethylamine + H2O + O2 => alpha-Tolualdehyde + NH3 + H2O2  (cytosol)
   Genes: prl:BCB70_05330

7. 2-phenylacetamide amidohydrolase, EC 3.5.1.4
   2-Phenylacetamide + H2O + H+ <=> NH3 + PACT  (cytosol)
   Genes: lagg:B0E33_10030 or pac:PPA2054 or bsed:DN745_04490 or vei:Veis_0353

8. Phenylacetate-Coa Ligase, EC 6.2.1.30
   PACT + ATP + CoA => AMP + Phenylacetyl-CoA + PPi + 2 H+  (cytosol)
   Genes: dwd:DSCW_47150 or dalk:DSCA_28400 or dba:Dbac_1405 or jag:GJA_2645

9. Phenylacetyl-Coa:Oxygen Oxidoreductase (1,2-Epoxidizing), EC 1.14.13.149
   NADPH + O2 + H+ + Phenylacetyl-CoA => H2O + NADP + 2-(1,2-Epoxy-1,2-dihydrophenyl)acetyl-CoA  (cytosol)
   Genes: far:ABE41_003835

10. 2-(1,2-Epoxy-1,2-Dihydrophenyl)Acetyl-Coa Isomerase, EC 5.3.3.18
   2-Oxepin-2(3H)-ylideneacetyl-CoA => 2-(1,2-Epoxy-1,2-dihydrophenyl)acetyl-CoA  (cytosol)
   Genes: nfa:NFA_41970 or pin:Ping_0656

11. Phenylpropanoate:NAD+ delta2-oxidoreductase, EC 1.3.1.31
   NADH + H+ + (E)-Cinnamate <=> Phenylpropanoate + NAD  (cytosol)
   Genes: pra:PALO_03265

12. 3-phenylpropanoate,NADH:oxygen oxidoreductase (2,3-hydroxylating), EC 1.14.12.19
   Phenylpropanoate + NADH + O2 + H+ => cis-3-(3-carboxyethyl)-3,5-cyclohexadiene-1,2-diol + NAD  (cytosol)
   Genes: pav:TIA2EST22_00700 or pak:HMPREF0675_4614

Genes: pav:TIA2EST22_00700, pak:HMPREF0675_4614, dwd:DSCW_47150, dalk:DSCA_28400, dba:Dbac_1405, jag:GJA_2645, pac:PPA1153, pav:TIA2EST22_00160, dex:HWD60_13890, pak:HMPREF0675_4955, lby:Lbys_1586, prl:BCB70_05330, lagg:B0E33_10030, pac:PPA2054, bsed:DN745_04490, vei:Veis_0353, nfa:NFA_41970, pin:Ping_0656, far:ABE41_003835, pra:PALO_03265